Ac/N-end rule pathway in an organism or community that the file does not name
Subsystem of Muricauda_eckloniae (AuReMe/HoloInteract), a genome-scale metabolic model of an organism or community that the file does not name. It holds 5 reactions and 1 gene.
The model file names no subsystems; reactions are grouped by the subsystem or pathway that their identifiers have in BiGG, VMH, KEGG or MetaCyc, so a group may be only a fragment of its pathway.

- an N-terminal-L-methionyl-glycyl-[protein] + H2O -> an N-terminal glycyl-[protein] + L-methionine in the cytosol. RXN-17875, encoded by BSI__Clin_U_DA1__k141_67297_9.
- an N-terminal-L-methionyl-L-valyl-[protein] + H2O -> an N-terminal L-valyl-[protein] + L-methionine in the cytosol. RXN-17878, encoded by BSI__Clin_U_DA1__k141_67297_9.
- an N-terminal-L-methionyl-L-threonyl-[protein] + H2O -> an N-terminal L-threonyl-[protein] + L-methionine in the cytosol. RXN-17877, encoded by BSI__Clin_U_DA1__k141_67297_9.
- an N-terminal-L-methionyl-L-alanyl-[protein] + H2O -> an N-terminal L-alanyl-[protein] + L-methionine in the cytosol. RXN-17873, encoded by BSI__Clin_U_DA1__k141_67297_9.
- an N-terminal-L-methionyl-L-seryl-[protein] + H2O -> an N-terminal L-seryl-[protein] + L-methionine in the cytosol. RXN-17876, encoded by BSI__Clin_U_DA1__k141_67297_9.